One subsystem of SRR9206504.asm1 (Gibbons-Lab/2021_microbiome_course_data), a genome-scale metabolic model of an organism or community that the file does not name: 18 reactions and 14 genes.
The model file names no subsystems; reactions are grouped by the subsystem or pathway that their identifiers have in BiGG, VMH, KEGG or MetaCyc, so a group may be only a fragment of its pathway.

1. Tetrahydrodipicolinate acetyltransferase, EC 2.3.1.-, 2.3.1.89
   Acetyl-CoA + H2O + 2,3,4,5-Tetrahydrodipicolinate ⇌ N Acetyl L 2 amino 6 oxopimelate + CoA  (cytosol)
   Genes: k141_34_130 or k141_9_75
   Rhea 13085, 13086; KEGG R04364; MetaNetX MNXR95864

2. Acetyl L L diaminopimelate aminotransferase
   N Acetyl L 2 amino 6 oxopimelate + L-Glutamate → N6 Acetyl LL 2 6 diaminopimelate + 2-Oxoglutarate  (cytosol)
   Genes: k141_78_6
   MetaNetX MNXR95903

3. N6 acetyl LL 2 6 diaminoheptanedioate amidohydrolase
   N6 Acetyl LL 2 6 diaminopimelate + H2O ⇌ LL-2,6-Diaminoheptanedioate + Acetate  (cytosol)
   MetaNetX MNXR95477

4. Histidinol phosphate transaminase, EC 2.6.1.9
   L-Glutamate + 3-(Imidazol-4-yl)-2-oxopropyl phosphate ⇌ 2-Oxoglutarate + L-Histidinol phosphate  (cytosol)
   Genes: k141_10_36
   Rhea 23744, 23745; KEGG R03243; MetaNetX MNXR95852

5. Dihydroxy acid dehydratase  2 3 dihydroxy 3 methylpentanoate
   (R)-2,3-Dihydroxy-3-methylpentanoate → R 2 Oxo 3 methylpentanoate + H2O  (cytosol)
   Genes: k141_33_144
   MetaNetX MNXR97360

6. Isoleucine dehydrogenase, EC 1.4.1.20, 1.4.1.9
   H2O + L-Isoleucine + NAD+ ⇌ R 2 Oxo 3 methylpentanoate + H+ + NADH + Ammonium  (cytosol)
   MetaNetX MNXR100816

7. Imidazole glycerol 3 phosphate synthase, EC 2.4.2.-, 4.1.3.-
   L-Glutamine + 5-[(5-phospho-1-deoxyribulos-1-ylamino)methylideneamino]-1-(5-phosphoribosyl)imidazole-4-carboxamide → 5-Amino-1-(5-Phospho-D-ribosyl)imidazole-4-carboxamide + D-erythro-1-(Imidazol-4-yl)glycerol 3-phosphate + L-Glutamate + H+  (cytosol)
   Genes: k141_34_23 or (k141_34_23 and k141_34_25)
   Rhea 24793, 24794; KEGG R04558; MetaNetX MNXR100811

8. Imidazoleglycerol phosphate dehydratase, EC 4.2.1.19
   D-erythro-1-(Imidazol-4-yl)glycerol 3-phosphate → H2O + 3-(Imidazol-4-yl)-2-oxopropyl phosphate  (cytosol)
   Genes: k141_10_35
   Rhea 11040, 11041; KEGG R03457; MetaNetX MNXR100813

9. Imidazolonepropionase, EC 3.5.2.7
   4-Imidazolone-5-propanoate + H2O → N-Formimidoyl-L-glutamate  (cytosol)
   Genes: k141_24_68
   Rhea 23660, 23661; KEGG R02288; MetaNetX MNXR100896

10. L methionine S oxide reductase  trdrd, EC 1.8.4.13, 1.8.4.14
   L Methionine S oxide + Reduced thioredoxin → H2O + L-Methionine + Oxidized thioredoxin  (cytosol)
   Genes: k141_11_66
   KEGG R02025; MetaNetX MNXR101484

11. L methionine R oxide  H2O2
   Hydrogen peroxide + L-Methionine → H2O + L methionine R oxide  (cytosol)
   Genes: k141_11_66
   MetaNetX MNXR101486

12. L methionine R oxide reductase  trdrd
   L methionine R oxide + Reduced thioredoxin → H2O + L-Methionine + Oxidized thioredoxin  (cytosol)
   Genes: k141_11_66
   MetaNetX MNXR101485

13. Phosphoribosyl AMP cyclohydrolase, EC 3.5.4.19
   H2O + 1-(5-Phosphoribosyl)-AMP → 1-(5-Phosphoribosyl)-5-[(5-phosphoribosylamino)methylideneamino]imidazole-4-carboxamide  (cytosol)
   Genes: k141_34_22
   Rhea 20049, 20050; KEGG R04037; MetaNetX MNXR103154

14. 5 deoxyribos 5 ylhomocysteinase, EC 4.4.1.21
   H2O + S-Ribosyl-L-homocysteine → L-Homocysteine + D-Ribose  (cytosol)
   MetaNetX MNXR104027

15. Sulfinoalanine decarboxylase, EC 4.1.1.15, 4.1.1.29
   L-Cysteate + H+ → CO2 + Taurine  (cytosol)
   Rhea 25221, 25222; KEGG R01682; MetaNetX MNXR101032

16. O succinylhomoserine lyase  methanethiol, EC 4.2.99.9
   Methanethiol + O-Succinyl-L-homoserine → H+ + L-Methionine + Succinate  (cytosol)
   Genes: k141_74_4
   MetaNetX MNXR104383

17. Tryptophanase  L cysteine, EC 4.4.1.1, 4.4.1.28, 4.4.1.8
   L-Cysteine + H2O → Hydrogen sulfide + Ammonium + Pyruvate  (cytosol)
   Genes: k141_61_15
   Rhea 24931, 24932; KEGG R00782; MetaNetX MNXR96994

18. 2 keto 4 methylthiobutyrate transamination
   2-keto-4-methylthiobutyrate + L-Aspartate → L-Methionine + Oxaloacetate  (cytosol)
   Genes: k141_91_71
   MetaNetX MNXR105129

Subsystem: Amino acids and related molecules